Vitamin B12 metabolism in Bacillus amyloliquefaciens TA208
Subsystem of AGORA2 Bacillus amyloliquefaciens TA208, a genome-scale metabolic model of Bacillus amyloliquefaciens TA208, version 2.01. It holds 11 reactions and 4 genes.

- adenosyl-cobyric acid + 1-Aminopropan-2-ol ⇌ Adenosyl cobinamide + H2O in the cytosol. adenosylcobinamide amidohydrolase (EC 3.5.1.90), encoded by BAMTA208_RS16185.
- Adenosyl cobinamide + ATP → Adenosyl cobinamide phosphate + ADP + H+ in the cytosol. Adenosyl cobinamide kinase (EC 2.7.1.156), no gene assigned.
- Adenosyl cobinamide phosphate + GTP + H+ → Adenosine-GDP-cobinamide + Diphosphate in the cytosol. Adenosyl cobinamide phosphate guanyltransferase (EC 2.7.1.156), no gene assigned.
- Adenosine-GDP-cobinamide + N1-(alpha-D-ribosyl)-5,6-dimethylbenzimidazole → Adenosylcobalamin + GMP + H+ in the cytosol. Adenosylcobalamin 5-phosphate synthase (EC 3.1.3.73), no gene assigned.
- ATP + Cobinamide + H+ ⇌ Adenosyl cobinamide + triphosphate(5-) in the cytosol. Cobinamide adenyltransferase (EC 2.5.1.17), no gene assigned.
- 2 S-Adenosyl-L-methionine + Coproporphyrinogen III → 2 CO2 + 2 5-Deoxyadenosine + 2 L-methionine + Protoporphyrinogen IX in the cytosol. Oxygen Independent coproporphyrinogen-III oxidase (EC 1.3.99.22), encoded by BAMTA208_RS04660.
- N1-(5-Phospho-alpha-D-ribosyl)-5,6-dimethylbenzimidazole + H2O → phosphate + N1-(alpha-D-ribosyl)-5,6-dimethylbenzimidazole in the cytosol. alpha-ribazole 5-phosphate phosphatase (EC 3.1.3.-), no gene assigned.
- S-Adenosyl-L-methionine + Uroporphyrinogen III ⇌ S-Adenosyl-L-homocysteine + H+ + Precorrin 1 in the cytosol. S adenosyl L methionine uroporphyrinogen III C methyltransferase, encoded by BAMTA208_RS01560 or BAMTA208_RS09060.
- S-Adenosyl-L-methionine + Precorrin 1 ⇌ S-Adenosyl-L-homocysteine + dihydrosirohydrochlorin in the cytosol. S adenosyl L methionine precorrin 1 C methyltransferase, encoded by BAMTA208_RS01560 or BAMTA208_RS09060.
- dihydrosirohydrochlorin + NAD+ → H+ + NADH + sirohydrochlorin in the cytosol. sirohydrochlorin dehydrogenase (NAD) (EC 1.3.1.76, 2.1.1.107), no gene assigned.
- Fe2+ + sirohydrochlorin → 3 H+ + Siroheme in the cytosol. sirohydrochlorin ferrochelatase (EC 2.1.1.107, 1.3.1.76, 4.99.1.4), no gene assigned.